# Exopolysaccharide biosynthesis - Edwardsiella piscicida C07-087
KEGG pathway etc00543
Organism: Edwardsiella piscicida C07-087 (Prokaryotes > Bacteria > Enterobacteria > Edwardsiella)
Projected from a reference pathway through KEGG orthologs, so not all of it need apply to this organism.
Class: Metabolism > Glycan biosynthesis and metabolism

Genes
- ETAC_00365: undecaprenyl-phosphate alpha-N-acetylglucosaminyl 1-phosphate transferase [K02851; EC 2.7.8.33, 2.7.8.35]
- ETAC_00420: UDP-N-acetyl-D-mannosaminuronic acid transferase [K02852; EC 2.4.1.180]
- ETAC_00410: 4-alpha-L-fucosyltransferase [K12582; EC 2.4.1.325]
- ETAC_08955: Serine acetyltransferase [K00640; EC 2.3.1.30]
- cysE (ETAC_16605): serine acetyltransferase [K00640; EC 2.3.1.30]
